Inorganic Ion Transport and Metabolism in an organism or community that the file does not name
Subsystem of NP_bin_35_pep (JianfengLiu1/Biohydrogen_GEMs_iMeta), a genome-scale metabolic model of an organism or community that the file does not name. It holds 11 reactions and 4 genes.
The model file names no subsystems; reactions are grouped by the subsystem or pathway that their identifiers have in BiGG, VMH, KEGG or MetaCyc, so a group may be only a fragment of its pathway.

1. Calcium / sodium antiporter (1:1) (CAt6pp)
   Calcium [cytosol] + Sodium [periplasm] <=> Calcium [periplasm] + Sodium [cytosol]

2. Dicitrate Fe(III) binding (spontaneous) (FE3DCITexs)
   2 Citrate + Iron (Fe3+) => Fe(III)dicitrate  (extracellular space)
   Genes: none (spontaneous)

3. Iron (III) transport via ABC system (periplasm to cytoplasm) (FE3abcpp), EC 3.6.3.30
   ATP [cytosol] + Iron (Fe3+) [periplasm] + H2O [cytosol] => ADP [cytosol] + Iron (Fe3+) [cytosol] + H+ [cytosol] + Phosphate [cytosol]
   Genes: NP_bin_35_GM001906

4. Hydrogen sulfide oxidation (H2SO)
   Hydrogen sulfide + 2 O2 => 2 H+ + Sulfate  (cytosol)
   Genes: none (spontaneous)

5. Manganese Mn2 transport via ABC system periplasm (MNabc_1), EC 3.6.3.35
   ATP [cytosol] + H2O [cytosol] + Manganese [periplasm] => ADP [cytosol] + H+ [cytosol] + Manganese [cytosol] + Phosphate [cytosol]
   Genes: NP_bin_35_GM002570

6. Ammonia reversible transport (periplasm) (NH4tpp)
   Ammonium [periplasm] <=> Ammonium [cytosol]
   Genes: none (spontaneous)

7. NO transport (diffusion) (NOtpp)
   Nitric oxide [periplasm] <=> Nitric oxide [cytosol]
   Genes: none (spontaneous)

8. O2 transport via diffusion (periplasm) (O2tpp)
   O2 [periplasm] <=> O2 [cytosol]
   Genes: none (spontaneous)

9. Phosphate reversible transport via symport (periplasm) (PIt2rpp)
   H+ [periplasm] + Phosphate [periplasm] => H+ [cytosol] + Phosphate [cytosol]
   Genes: NP_bin_35_GM000640

10. Magnesium (Mg+2) transport in/out via proton antiport (periplasm) (MG2t3_2pp)
   2 H+ [periplasm] + Magnesium [cytosol] => 2 H+ [cytosol] + Magnesium [periplasm]

11. Magnesium (Mg+2) ABC transporter (ubtake, periplasm) (MG2uabcpp), EC 3.6.3.2
   ATP [cytosol] + H2O [cytosol] + Magnesium [periplasm] => ADP [cytosol] + H+ [cytosol] + Magnesium [cytosol] + Phosphate [cytosol]
   Genes: NP_bin_35_GM001343

Genes: NP_bin_35_GM001906, NP_bin_35_GM001343, NP_bin_35_GM002570, NP_bin_35_GM000640